sterol:steryl ester interconversion (yeast) in an organism or community that the file does not name
Subsystem of bin_055 (David-Lee86/min-com-choc), a genome-scale metabolic model of an organism or community that the file does not name. It holds 4 reactions and 5 genes.

1. lanosterol O-acyltransferase
   oleoyl-CoA + lanosterol -> lanosteryl oleate + coenzyme A  (cytosol)
   Genes: (bin_055_contig39_230232_231158_+) or (bin_055_contig39_231118_231549_+) or (bin_055_contig39_231534_232223_+)

2. lanosterol esterase
   lanosteryl oleate + H2O -> lanosterol + oleate + H+  (cytosol)
   Genes: (bin_055_contig29_186617_187813_+) or (bin_055_contig29_187837_188262_+)

3. ergosterol O-acyltransferase
   oleoyl-CoA + ergosterol -> ergosteryl oleate + coenzyme A  (cytosol)
   Genes: (bin_055_contig39_230232_231158_+) or (bin_055_contig39_231118_231549_+) or (bin_055_contig39_231534_232223_+)

4. ergosterol esterase
   ergosteryl oleate + H2O -> ergosterol + oleate + H+  (cytosol)
   Genes: (bin_055_contig29_186617_187813_+) or (bin_055_contig29_187837_188262_+)